AGORA2 Escherichia coli O104 H4 str GOS2: Folate metabolism
Organism: Escherichia coli O104 H4 str GOS2
29 reactions and 35 genes.

1. 4-amino-4-deoxychorismate synthase, EC 2.6.1.85
   chorismate + L-glutamine → 4-amino-4-deoxychorismate + L-glutamate  (cytosol)
   Genes: 1038927.5.1895_21.peg or 1038927.5.3628_22.peg

2. 4-aminobenzoate synthase, EC 4.1.3.38
   4-amino-4-deoxychorismate → 4-Aminobenzoate + proton + Pyruvate  (cytosol)
   Genes: 1038927.5.3844.peg

3. dihydropteroate synthase, EC 2.5.1.15
   2-Amino-4-hydroxy-6-hydroxymethyl-7,8-dihydropteridine + 4-Aminobenzoate → Dihydropteroate + Water  (cytosol)
   Genes: (IQC_RS0115835 or WP_000259027.1 or WP_000764731.1) or WP_000445231.1

4. dihydrofolate synthase, EC 6.3.2.12
   ATP + Dihydropteroate + L-glutamate → ADP + 7,8-Dihydrofolate + proton + hydrogenphosphate  (cytosol)
   Genes: 1038927.5.1339_11_19.peg

5. dihydrofolate reductase, EC 1.5.1.3
   7,8-Dihydrofolate + Nicotinamide adenine dinucleotide phosphate ⇌ Folate + Nicotinamide adenine dinucleotide phosphate - reduced  (cytosol)
   Genes: IQC_RS0122575 or (IQC_RS0104410 or WP_000624375.1 or IQC_RS0102685)

6. Dihydrofolate Reductase, EC 1.5.1.3
   7,8-Dihydrofolate + proton + Nicotinamide adenine dinucleotide phosphate - reduced ⇌ Nicotinamide adenine dinucleotide phosphate + 5,6,7,8-Tetrahydrofolate  (cytosol)
   Genes: 1038927.5.531_12.peg

7. 5-Formyltetrahydrofolate:L-glutamate N-formiminotransferase
   5-formyltetrahydrofolate(2-) + L-glutamate ⇌ proton + N-Formyl-L-glutamate + 5,6,7,8-Tetrahydrofolate  (cytosol)
   Genes: WP_000004454.1 or IQC_RS0119935

8. TetrahydrofolateL-glutamate gamma-ligase (ADP-forming), EC 6.3.2.17
   ATP + L-glutamate + 5,6,7,8-Tetrahydrofolate → ADP + proton + hydrogenphosphate + Tetrahydrofolyl-[Glu](2)  (cytosol)
   Genes: 1038927.5.1339_11_19.peg

9. Glutamate formiminotransferase (EC 2.1.2.5) @ Glutamate formyltransferase
   5-Formiminotetrahydrofolate + L-glutamate ⇌ N-Formimidoyl-L-glutamate + proton + 5,6,7,8-Tetrahydrofolate  (cytosol)
   Genes: IQC_RS0119935 or WP_000004454.1

10. Glycine Cleavage System, EC 2.1.2.10
   Glycine + Nicotinamide adenine dinucleotide + 5,6,7,8-Tetrahydrofolate → Carbon dioxide + 5,10-Methylenetetrahydrofolate + Nicotinamide adenine dinucleotide - reduced + Ammonium  (cytosol)
   Genes: IQC_RS0116745 or WP_001028614.1 or WP_000173474.1

11. methylenetetrahydrofolate reductase NADPH2, EC 1.5.1.20
   5-Methyltetrahydrofolate + Nicotinamide adenine dinucleotide phosphate ⇌ 2 proton + 5,10-Methylenetetrahydrofolate + Nicotinamide adenine dinucleotide phosphate - reduced  (cytosol)
   Genes: IQC_RS0114820 or WP_000007520.1

12. Methylenetetrahydrofolate Dehydrogenase (NADP), EC 1.5.1.5
   5,10-Methylenetetrahydrofolate + Nicotinamide adenine dinucleotide phosphate ⇌ 5,10-Methenyltetrahydrofolate + Nicotinamide adenine dinucleotide phosphate - reduced  (cytosol)
   Genes: IQC_RS0118780 and IQC_RS0118780

13. aminomethyltransferase
   5-formyltetrahydrofolate(2-) + proton ⇌ Water + 5,10-Methenyltetrahydrofolate  (cytosol)
   Genes: WP_001028614.1 or WP_000173474.1 or IQC_RS0116745

14. Methenyltetrahydrofolate Cyclohydrolase, EC 3.5.4.9
   Water + 5,10-Methenyltetrahydrofolate ⇌ 10-Formyltetrahydrofolate + proton  (cytosol)
   Genes: IQC_RS0118780 and IQC_RS0118780

15. Folylpolyglutamate Synthetase (10Fthf), EC 6.3.2.17
   10-Formyltetrahydrofolate + ATP + 4 L-glutamate → 10-formyltetrahydrofolate-[Glu](5) + ADP + 3 Water + proton + hydrogenphosphate  (cytosol)
   Genes: IQC_RS0106720 and IQC_RS0106720

16. formyltetrahydrofolate deformylase, EC 3.5.1.10
   10-Formyltetrahydrofolate + Water → Formate + proton + 5,6,7,8-Tetrahydrofolate  (cytosol)
   Genes: IQC_RS0113535 or WP_000555849.1

17. rxn03005
   N2-Formyl-N1-(5-phospho-D-ribosyl)glycinamide + 2 proton + 5,6,7,8-Tetrahydrofolate ⇌ N1-(5-Phospho-D-ribosyl)glycinamide + Water + 5,10-Methenyltetrahydrofolate  (cytosol)
   Genes: WP_000173474.1 or WP_001028614.1 or IQC_RS0116745

18. dihydropteroate synthase, EC 2.5.1.15
   2-Amino-4-hydroxy-6-hydroxymethyl-7,8-dihydropteridine diphosphate + 4-Aminobenzoate → Dihydropteroate + Diphosphate  (cytosol)
   Genes: 1038927.5.3138.peg

19. alkaline phosphatase (Dihydroneopterin), EC 3.1.3.1
   7,8-dihydroneopterin 3-triphosphate(4-) + 3 Water → Dihydroneopterin + 2 proton + 3 hydrogenphosphate  (cytosol)
   Genes: WP_001351506.1 or IQC_RS0111380

20. dihydroneopterin aldolase, EC 4.1.2.25
   Dihydroneopterin → 2-Amino-4-hydroxy-6-hydroxymethyl-7,8-dihydropteridine + glycolaldehyde  (cytosol)
   Genes: 1038927.5.1787_7.peg

21. 2-amino-4-hydroxy-6-hydroxymethyldihydropteridine diphosphokinase, EC 2.7.6.3
   2-Amino-4-hydroxy-6-hydroxymethyl-7,8-dihydropteridine + ATP → 2-Amino-4-hydroxy-6-hydroxymethyl-7,8-dihydropteridine diphosphate + AMP + proton  (cytosol)
   Genes: 1038927.5.628.peg

22. Meso-diaminopimelate D-dehydrogenase, EC 1.4.1.16
   meso-2,6-Diaminoheptanedioate + Water + Nicotinamide adenine dinucleotide phosphate ⇌ proton + L-2-Amino-6-oxopimelate + Nicotinamide adenine dinucleotide phosphate - reduced + Ammonium  (cytosol)
   Genes: 1038927.5.3487.peg

23. Dihydroneopterin triphosphate pyrophosphatase, EC 3.6.1.-
   7,8-dihydroneopterin 3-triphosphate(4-) + Water → Dihydroneopterin monophosphate + proton + Diphosphate  (cytosol)

24. Dihydroneopterin monophosphate dephosphorylase, EC 3.6.1.-
   Dihydroneopterin monophosphate + Water → Dihydroneopterin + hydrogenphosphate  (cytosol)

25. 5-Formethyltetrahydrofolate Cyclo-Ligase, EC 6.3.3.2
   5-formyltetrahydrofolate(2-) + ATP → ADP + 5,10-Methenyltetrahydrofolate + hydrogenphosphate  (cytosol)
   Genes: IQC_RS0120845 or WP_000192748.1

26. GTP 7, 8-8, 9-Dihydrolase, EC 3.5.4.16
   GTP + Water → Formamidopyrimidine nucleoside triphosphate  (cytosol)
   Genes: IQC_RS0106195 or (WP_001065695.1 or IQC_RS0100805)

27. Formamidopyrimidine Nucleoside Triphosphate 7, 8-8, 9-Dihydrolase, EC 3.5.4.16
   Formamidopyrimidine nucleoside triphosphate + Water → 2,5-Diaminopyrimidine nucleoside triphosphate + Formate + proton  (cytosol)
   Genes: IQC_RS0106195 or (WP_001065695.1 or IQC_RS0100805)

28. GTP 7, 8-8, 9-Dihydrolase, EC 3.5.4.16
   2,5-Diaminopyrimidine nucleoside triphosphate → 2,5-Diamino-6-(5-triphosphoryl-3,4-trihydroxy-2-oxopentyl)- amino-4-oxopyrimidine  (cytosol)
   Genes: IQC_RS0106195 or (WP_001065695.1 or IQC_RS0100805)

29. 2-Amino-4-Hydroxy-6- (Erythro-1, 2, 3-Trihydroxypropyl) Dihydropteridine Triphosphate 7, 8-8, 9-Dihydrolase, EC 3.5.4.16
   7,8-dihydroneopterin 3-triphosphate(4-) + Water → 2,5-Diamino-6-(5-triphosphoryl-3,4-trihydroxy-2-oxopentyl)- amino-4-oxopyrimidine  (cytosol)
   Genes: IQC_RS0106195 or (WP_001065695.1 or IQC_RS0100805)